Pathway: Nitrogen cycle - Vibrio sinaloensis
KEGG pathway vsi01310
Organism: Vibrio sinaloensis (Prokaryotes > Bacteria > other Gammaproteobacteria > Vibrio)
Projected from a reference pathway through KEGG orthologs, so not all of it need apply to this organism.
Only part of this genome's gene assignments is listed here.
Class: Pathway map

## Dissimilatory nitrate reduction, nitrate => ammonia (module M00530, complete in this genome)
Step 1: Nitrate => Nitrite. Nitrite + Acceptor + H2O <=> Nitrate + Reduced acceptor (R00798, EC 1.7.99.-). Catalysed by nitrate reductase (cytochrome): napA (MTO69_13955). Alternatively: 2 Ferrocytochrome + Nitrate <=> 2 Ferricytochrome + Nitrite + H2O (R03071, EC 1.9.6.1). Catalysed by nitrate reductase (cytochrome): napA.
Step 2: Nitrite => Ammonia. Ammonia + 3 NAD+ + 2 H2O <=> Nitrite + 3 NADH + 3 H+ (R00787, EC 1.7.1.15). Catalysed by nitrite reductase (NADH) large subunit: nirB (MTO69_06180), nirB (MTO69_14535); nitrite reductase (NADH) small subunit: nirD (MTO69_06185), nirD (MTO69_14530). Alternatively: Ammonia + 2 H2O + 6 Ferricytochrome c <=> Nitrite + 6 Ferrocytochrome c + 6 H+ (R05712, EC 1.7.2.2). Catalysed by nitrite reductase (cytochrome c-552): nrfA (MTO69_09550).

## Modules complete in this genome
- Dissimilatory nitrate reduction, nitrate => ammonia (M00530)
